EMBL GEMs Slackia exigua ATCC 700122: Sulfur metabolism
Organism: Slackia exigua ATCC 700122
3 reactions.
The model file names no subsystems; reactions are grouped by the subsystem or pathway that their identifiers have in BiGG, VMH, KEGG or MetaCyc, so a group may be only a fragment of its pathway.

- Aminoacetaldehyde + H2O + NAD+ → Glycine + 2 H+ + NADH in the cytosol. Aminoacetaldehyde oxidation, no gene assigned.
- Adenosine 5'-phosphosulfate + Reduced thioredoxin → AMP + 2 H+ + Sulfite + Oxidized thioredoxin in the cytosol. Adenosine 5'-phosphosulfate reductase; (EC 1.8.4.10), no gene assigned.
- 5 H+ + 3 NADPH + Sulfite → 3 H2O + Hydrogen sulfide + 3 NADP+ in the cytosol. Sulfite reductase (NADPH2) (EC 1.8.1.2), no gene assigned.